A KEGG organism pathway
Organism: Manihot esculenta (cassava) (Eukaryotes > Plants > Eudicots > Spurge family)
The steps and any description are KEGG's general ones. This genome's genes are matched to them by orthology.

Reaction sequence 1
1) CO2 + D-Ribulose 1,5-bisphosphate => 3-Phospho-D-glycerate. D-Ribulose 1,5-bisphosphate + CO2 + H2O <=> 2 3-Phospho-D-glycerate (R00024, EC 4.1.1.39). Catalysed by ribulose-bisphosphate carboxylase large chain: rbcL (5999955); ribulose-bisphosphate carboxylase small chain: RBCS (110616119), 110616814, 110627565.
2) 3-Phospho-D-glycerate <=> 3-Phospho-D-glyceroyl phosphate. ATP + 3-Phospho-D-glycerate <=> ADP + 3-Phospho-D-glyceroyl phosphate (R01512, EC 2.7.2.3). Catalysed by phosphoglycerate kinase: 110599758, 110617619, 110618002, 110623208, 110630697.
3) 3-Phospho-D-glyceroyl phosphate <=> D-Glyceraldehyde 3-phosphate. D-Glyceraldehyde 3-phosphate + Orthophosphate + NAD+ <=> 3-Phospho-D-glyceroyl phosphate + NADH + H+ (R01061, EC 1.2.1.12). Catalysed by glyceraldehyde 3-phosphate dehydrogenase (phosphorylating): 110599896, 110601338, 110604635, 110616889, 110617669, 110628896, 110629047, 110630957. Alternatively: D-Glyceraldehyde 3-phosphate + Orthophosphate + NADP+ <=> 3-Phospho-D-glyceroyl phosphate + NADPH + H+ (R01063, EC 1.2.1.13). Catalysed by glyceraldehyde-3-phosphate dehydrogenase (NADP+) (phosphorylating): 110607108, 110613869, 110615648, 110626980.
4) D-Glyceraldehyde 3-phosphate <=> Glycerone phosphate (R01015, EC 5.3.1.1). Catalysed by triosephosphate isomerase (TIM): 110609277, 110614085, 110619669, 110624571, 110625766.
5) D-Glyceraldehyde 3-phosphate + Glycerone phosphate <=> D-Fructose 1,6-bisphosphate. D-Fructose 1,6-bisphosphate <=> Glycerone phosphate + D-Glyceraldehyde 3-phosphate (R01068, EC 4.1.2.13). Catalysed by fructose-bisphosphate aldolase, class I: 110600040, 110609031, 110612823, 110613616, 110615250, 110617465, 110619424, 110621095, 110625863.
6) D-Fructose 1,6-bisphosphate => D-Fructose 6-phosphate. D-Fructose 1,6-bisphosphate + H2O <=> D-Fructose 6-phosphate + Orthophosphate (R00762, EC 3.1.3.11). Catalysed by fructose-1,6-bisphosphatase I: 110605835, 110610164, 110620092, 110622951, 110625135.
7) D-Fructose 6-phosphate + D-Glyceraldehyde 3-phosphate <=> D-Erythrose 4-phosphate + D-Xylulose 5-phosphate (R01067, EC 2.2.1.1). Catalysed by transketolase: 110614488, 110619191.
8) D-Erythrose 4-phosphate + Glycerone phosphate => Sedoheptulose 1,7-bisphosphate. Sedoheptulose 1,7-bisphosphate <=> Glycerone phosphate + D-Erythrose 4-phosphate (R01829, EC 4.1.2.13). Catalysed by fructose-bisphosphate aldolase, class I: 110600040, 110609031, 110612823, 110613616, 110615250, 110617465, 110619424, 110621095, 110625863.
9) From the product of step 7: D-Erythrose 4-phosphate + D-Fructose 6-phosphate <=> Sedoheptulose 7-phosphate + D-Glyceraldehyde 3-phosphate. Sedoheptulose 7-phosphate + D-Glyceraldehyde 3-phosphate <=> D-Erythrose 4-phosphate + D-Fructose 6-phosphate (R08575, EC 2.2.1.2). Catalysed by transaldolase: 110621208, 110623070, 110628868.
10) From the product of step 8: Sedoheptulose 1,7-bisphosphate => Sedoheptulose 7-phosphate. Sedoheptulose 1,7-bisphosphate + H2O <=> Sedoheptulose 7-phosphate + Orthophosphate (R01845, EC 3.1.3.37). Catalysed by sedoheptulose-bisphosphatase: 110619433, 110624738.
11) Sedoheptulose 7-phosphate + D-Glyceraldehyde 3-phosphate <=> D-Ribose 5-phosphate + D-Xylulose 5-phosphate (R01641, EC 2.2.1.1). Catalysed by transketolase: 110614488, 110619191.
12) D-Ribose 5-phosphate <=> D-Ribulose 5-phosphate (R01056, EC 5.3.1.6). Catalysed by ribose 5-phosphate isomerase A: 110609555, 110610305, 110616490, 110620672, 110623168, 110631008.
13) From the product of step 11: D-Xylulose 5-phosphate <=> D-Ribulose 5-phosphate. D-Ribulose 5-phosphate <=> D-Xylulose 5-phosphate (R01529, EC 5.1.3.1). Catalysed by ribulose-phosphate 3-epimerase: 110600956, 110604566, 110617675, 110631268.
14) D-Ribulose 5-phosphate => D-Ribulose 1,5-bisphosphate. ATP + D-Ribulose 5-phosphate <=> ADP + D-Ribulose 1,5-bisphosphate (R01523, EC 2.7.1.19). Catalysed by phosphoribulokinase: 110602654, 110607548.

Reaction sequence 2
1) D-Ribulose 1,5-bisphosphate => 2-Phosphoglycolate + 3-Phospho-D-glycerate. D-Ribulose 1,5-bisphosphate + Oxygen <=> 3-Phospho-D-glycerate + 2-Phosphoglycolate (R03140, EC 4.1.1.39). Catalysed by ribulose-bisphosphate carboxylase large chain: rbcL; ribulose-bisphosphate carboxylase small chain: RBCS, 110616814, 110627565.
2) 2-Phosphoglycolate => Glycolate. 2-Phosphoglycolate + H2O <=> Glycolate + Orthophosphate (R01334, EC 3.1.3.18). Catalysed by phosphoglycolate phosphatase: 110620203, 110630102.
3) Glycolate + Oxygen <=> Glyoxylate + Hydrogen peroxide (R00475, EC 1.1.3.15). Catalysed by (S)-2-hydroxy-acid oxidase: 110600955, 110604412, 110625860, 110627015.
4) Hydrogen peroxide => Oxygen. 2 Hydrogen peroxide <=> Oxygen + 2 H2O (R00009, EC 1.11.1.6). Catalysed by catalase: 110606601, 110606602, 110607542, 110615231, 110615233, 110621051.
5) From the product of step 3: Glyoxylate + L-Glutamate => 2-Oxoglutarate + Glycine. Glycine + 2-Oxoglutarate <=> Glyoxylate + L-Glutamate (R00372, EC 2.6.1.4, 2.6.1.44). Catalysed by alanine-glyoxylate transaminase / (R)-3-amino-2-methylpropionate-pyruvate transaminase: 110620548, 110623541, 110630530; alanine-glyoxylate transaminase / serine-glyoxylate transaminase / serine-pyruvate transaminase: 110600432, 110609356; glutamate--glyoxylate aminotransferase: 110627295, 110629550.
- Alternative to step 5: Glyoxylate => Glycine. L-Alanine + Glyoxylate <=> Pyruvate + Glycine (R00369, EC 2.6.1.44). Catalysed by alanine-glyoxylate transaminase / (R)-3-amino-2-methylpropionate-pyruvate transaminase: 110620548, 110623541, 110630530; alanine-glyoxylate transaminase / serine-glyoxylate transaminase / serine-pyruvate transaminase: 110600432, 110609356; glutamate--glyoxylate aminotransferase: 110627295, 110629550.
6) Glycine => L-Serine. 5,10-Methylenetetrahydrofolate + Glycine + H2O <=> Tetrahydrofolate + L-Serine (R00945, EC 2.1.2.1). Catalysed by glycine hydroxymethyltransferase: 110601861, 110602559, 110604068, 110606415, 110607048, 110610302, 110619493, 110628494, 110630137.
7) L-Serine + Glyoxylate <=> Hydroxypyruvate + Glycine (R00588, EC 2.6.1.45). Catalysed by alanine-glyoxylate transaminase / serine-glyoxylate transaminase / serine-pyruvate transaminase: 110600432, 110609356.
8) Hydroxypyruvate => D-Glycerate. D-Glycerate + NAD+ <=> Hydroxypyruvate + NADH + H+ (R01388, EC 1.1.1.29, 1.1.1.81). Catalysed by glycerate dehydrogenase: 110614212; glyoxylate/hydroxypyruvate reductase: 110614536, 110614547, 110614991, 110628293. Alternatively: D-Glycerate + NADP+ <=> Hydroxypyruvate + NADPH + H+ (R01392, EC 1.1.1.79, 1.1.1.81). Catalysed by glyoxylate/hydroxypyruvate reductase: 110614536, 110614547, 110614991, 110628293; glyoxylate/succinic semialdehyde reductase: 110626175, 110629014.
9) D-Glycerate => 3-Phospho-D-glycerate. ATP + D-Glycerate <=> ADP + 3-Phospho-D-glycerate (R01514, EC 2.7.1.31). Catalysed by D-glycerate 3-kinase: 110612515.
10) From the product of step 7: Glycine => Ammonia. Glycine + Tetrahydrofolate + NAD+ <=> 5,10-Methylenetetrahydrofolate + Ammonia + CO2 + NADH + H+ (R01221, EC 1.4.1.27). Catalysed by glycine cleavage system P protein (glycine dehydrogenase): 110604177; dihydrolipoyl dehydrogenase: 110602122, 110611729, 110612238; glycine cleavage system T protein (aminomethyltransferase): 110605214; glycine cleavage system H protein: 110601243, 110618689.

Reaction sequence 3
1) beta-D-Glucose 6-phosphate => D-Glucono-1,5-lactone 6-phosphate. beta-D-Glucose 6-phosphate + NADP+ <=> D-Glucono-1,5-lactone 6-phosphate + NADPH + H+ (R02736, EC 1.1.1.363, 1.1.1.49). Catalysed by glucose-6-phosphate 1-dehydrogenase: 110602125, 110604634, 110622563, 110628269, 110629885, 110630337. Alternatively: beta-D-Glucose 6-phosphate + NAD+ <=> D-Glucono-1,5-lactone 6-phosphate + NADH + H+ (R10907, EC 1.1.1.363). Catalysed by glucose-6-phosphate 1-dehydrogenase: 110602125, 110604634, 110622563, 110628269, 110629885, 110630337.
2) D-Glucono-1,5-lactone 6-phosphate => 6-Phospho-D-gluconate. D-Glucono-1,5-lactone 6-phosphate + H2O <=> 6-Phospho-D-gluconate (R02035, EC 3.1.1.31). Catalysed by 6-phosphogluconolactonase: 110608014, 110614919, 110616066, 110624909, 110625695.
3) 6-Phospho-D-gluconate => D-Ribulose 5-phosphate. 6-Phospho-D-gluconate + NADP+ <=> D-Ribulose 5-phosphate + CO2 + NADPH + H+ (R01528, EC 1.1.1.44). Catalysed by 6-phosphogluconate dehydrogenase: 110599854, 110609272, 110609707, 110630843. Alternatively: 6-Phospho-D-gluconate + NAD+ <=> D-Ribulose 5-phosphate + CO2 + NADH + H+ (R10221, EC 1.1.1.343). Catalysed by 6-phosphogluconate dehydrogenase: 110599854, 110609272, 110609707, 110630843.
4) D-Ribulose 5-phosphate <=> D-Xylulose 5-phosphate. Reaction R01529 (110600956, 110604566, 110617675, 110631268), as in step 13 of reaction sequence 1.
5) From the product of step 3: D-Ribulose 5-phosphate <=> D-Ribose 5-phosphate. Reaction R01056 (110609555, 110610305, 110616490, 110620672, 110623168, 110631008), as in step 12 of reaction sequence 1.
6) D-Ribose 5-phosphate + D-Xylulose 5-phosphate <=> Sedoheptulose 7-phosphate + D-Glyceraldehyde 3-phosphate. Reaction R01641 (110614488, 110619191), as in step 11 of reaction sequence 1.
7) Sedoheptulose 7-phosphate + D-Glyceraldehyde 3-phosphate <=> D-Erythrose 4-phosphate + D-Fructose 6-phosphate. Reaction R08575 (110621208, 110623070, 110628868), as in step 9 of reaction sequence 1.
8) D-Erythrose 4-phosphate + D-Xylulose 5-phosphate <=> D-Fructose 6-phosphate + D-Glyceraldehyde 3-phosphate. Reaction R01067 (110614488, 110619191), as in step 7 of reaction sequence 1.
9) D-Fructose 6-phosphate <=> alpha-D-Glucose 6-phosphate. alpha-D-Glucose 6-phosphate <=> D-Fructose 6-phosphate (R13199, EC 5.3.1.9). Catalysed by glucose-6-phosphate isomerase: 110606596, 110606809, 110608533, 110614949.
10) alpha-D-Glucose 6-phosphate <=> beta-D-Glucose 6-phosphate (R02739, EC 5.3.1.9). Catalysed by glucose-6-phosphate isomerase: 110606596, 110606809, 110608533, 110614949.

Reaction sequence 4
1) alpha-D-Glucose => alpha-D-Glucose 6-phosphate. ATP + alpha-D-Glucose <=> ADP + alpha-D-Glucose 6-phosphate (R01786, EC 2.7.1.1). Catalysed by hexokinase: 110603877, 110606019, 110610583, 110612918, 110618243, 110630781.
2) alpha-D-Glucose 6-phosphate <=> D-Fructose 6-phosphate. Reaction R13199 (110606596, 110606809, 110608533, 110614949), as in step 9 of reaction sequence 3.
3) D-Fructose 6-phosphate => D-Fructose 1,6-bisphosphate. ATP + D-Fructose 6-phosphate <=> ADP + D-Fructose 1,6-bisphosphate (R00756, EC 2.7.1.11). Catalysed by 6-phosphofructokinase 1: 110603179, 110603821, 110610601, 110622561, 110623235, 110626452, 110627731, 110630167, 110631218.
4) D-Fructose 1,6-bisphosphate <=> Glycerone phosphate + D-Glyceraldehyde 3-phosphate. Reaction R01068 (110600040, 110609031, 110612823, 110613616, 110615250, 110617465, 110619424, 110621095, 110625863), as in step 5 of reaction sequence 1.
5) Glycerone phosphate <=> D-Glyceraldehyde 3-phosphate. Reaction R01015 (110609277, 110614085, 110619669, 110624571, 110625766), as in step 4 of reaction sequence 1.
6) D-Glyceraldehyde 3-phosphate <=> 3-Phospho-D-glyceroyl phosphate. Reaction R01061 (110599896, 110601338, 110604635, 110616889, 110617669, 110628896, 110629047, 110630957), as in step 3 of reaction sequence 1. Alternatively: Reaction R01063 (110607108, 110613869, 110615648, 110626980), as in step 3 of reaction sequence 1.
7) 3-Phospho-D-glyceroyl phosphate <=> 3-Phospho-D-glycerate. Reaction R01512 (110599758, 110617619, 110618002, 110623208, 110630697), as in step 2 of reaction sequence 1.
8) 3-Phospho-D-glycerate <=> 2-Phospho-D-glycerate. 2-Phospho-D-glycerate <=> 3-Phospho-D-glycerate (R01518, EC 5.4.2.11, 5.4.2.12). Catalysed by 2,3-bisphosphoglycerate-dependent phosphoglycerate mutase: 110604617, 110607034; 2,3-bisphosphoglycerate-independent phosphoglycerate mutase: 110620860, 110623085; 2,3-bisphosphoglycerate-dependent phosphoglycerate mutase: 110629418.
9) 2-Phospho-D-glycerate <=> Phosphoenolpyruvate. 2-Phospho-D-glycerate <=> Phosphoenolpyruvate + H2O (R00658, EC 4.2.1.11). Catalysed by enolase 1/2/3: 110617390, 110621324, 110623458, 110624827.
10) Phosphoenolpyruvate => Pyruvate. ATP + Pyruvate <=> ADP + Phosphoenolpyruvate (R00200, EC 2.7.1.40). Catalysed by pyruvate kinase: 110600017, 110600200, 110601666, 110601710, 110602826, 110605334, 110611476, 110613444, 110617587, 110619369, 110619371, 110621056, 110622003, 110622960, 110623656, 110625026.

Reaction sequence 5
1) Acetyl-CoA + Oxaloacetate <=> Citrate. Citrate + CoA <=> Acetyl-CoA + H2O + Oxaloacetate (R00351, EC 2.3.3.1). Catalysed by citrate synthase: 110600607, 110609079, 110619403, 110625172.
2) Citrate => Isocitrate. Citrate <=> cis-Aconitate + H2O (R01325, EC 4.2.1.3). Catalysed by aconitate hydratase: 110609582, 110611409, 110627474, 110629776. Then: Isocitrate <=> cis-Aconitate + H2O (R01900, EC 4.2.1.3). Catalysed by aconitate hydratase: 110609582, 110611409, 110627474, 110629776. Alternatively: Citrate <=> Isocitrate (R01324, EC 4.2.1.3). Catalysed by aconitate hydratase: 110609582, 110611409, 110627474, 110629776.
3) Isocitrate => 2-Oxoglutarate. Isocitrate + NADP+ <=> Oxalosuccinate + NADPH + H+ (R01899, EC 1.1.1.42). Catalysed by isocitrate dehydrogenase: 110600065, 110602849, 110604399, 110609596. Then: Oxalosuccinate <=> 2-Oxoglutarate + CO2 (R00268, EC 1.1.1.42). Catalysed by isocitrate dehydrogenase: 110600065, 110602849, 110604399, 110609596. Alternatively: Isocitrate + NADP+ <=> 2-Oxoglutarate + CO2 + NADPH + H+ (R00267, EC 1.1.1.42). Catalysed by isocitrate dehydrogenase: 110600065, 110602849, 110604399, 110609596. Alternatively: Isocitrate + NAD+ <=> 2-Oxoglutarate + CO2 + NADH + H+ (R00709, EC 1.1.1.41). Catalysed by isocitrate dehydrogenase (NAD+): 110609226, 110621233, 110622325, 110628231.
4) 2-Oxoglutarate + Enzyme N6-(lipoyl)lysine => [Dihydrolipoyllysine-residue succinyltransferase] S-succinyldihydrolipoyllysine. 2-Oxoglutarate + Thiamin diphosphate <=> 3-Carboxy-1-hydroxypropyl-ThPP + CO2 (R00621, EC 1.2.4.2). Catalysed by 2-oxoglutarate dehydrogenase E1 component: 110619690, 110624615, 110625357. Then: 3-Carboxy-1-hydroxypropyl-ThPP + Enzyme N6-(lipoyl)lysine <=> [Dihydrolipoyllysine-residue succinyltransferase] S-succinyldihydrolipoyllysine + Thiamin diphosphate (R03316, EC 1.2.4.2). Catalysed by 2-oxoglutarate dehydrogenase E1 component: 110619690, 110624615, 110625357. Alternatively: 2-Oxoglutarate + Enzyme N6-(lipoyl)lysine <=> [Dihydrolipoyllysine-residue succinyltransferase] S-succinyldihydrolipoyllysine + CO2 (R01700, EC 1.2.4.2). Catalysed by 2-oxoglutarate dehydrogenase E1 component: 110619690, 110624615, 110625357.
5) [Dihydrolipoyllysine-residue succinyltransferase] S-succinyldihydrolipoyllysine => Succinyl-CoA + Enzyme N6-(dihydrolipoyl)lysine. Succinyl-CoA + Enzyme N6-(dihydrolipoyl)lysine <=> CoA + [Dihydrolipoyllysine-residue succinyltransferase] S-succinyldihydrolipoyllysine (R02570, EC 2.3.1.61). Catalysed by 2-oxoglutarate dehydrogenase E2 component (dihydrolipoamide succinyltransferase): 110602201, 110607904, 110611630.
6) Enzyme N6-(dihydrolipoyl)lysine => Enzyme N6-(lipoyl)lysine. Enzyme N6-(dihydrolipoyl)lysine + NAD+ <=> Enzyme N6-(lipoyl)lysine + NADH + H+ (R07618, EC 1.8.1.4). Catalysed by dihydrolipoyl dehydrogenase: 110602122, 110611729, 110612238.
7) Succinyl-CoA <=> Succinate. GTP + Succinate + CoA <=> GDP + Orthophosphate + Succinyl-CoA (R00432, EC 6.2.1.4). Catalysed by succinyl-CoA synthetase alpha subunit: 110613798, 110626887; succinyl-CoA synthetase beta subunit: 110627497, 110630174. Alternatively: ITP + Succinate + CoA <=> IDP + Orthophosphate + Succinyl-CoA (R00727, EC 6.2.1.4). Catalysed by succinyl-CoA synthetase alpha subunit: 110613798, 110626887; succinyl-CoA synthetase beta subunit: 110627497, 110630174.
8) Succinate <=> Fumarate. Quinone + Succinate <=> Hydroquinone + Fumarate (R02164, EC 1.3.5.1). Catalysed by succinate dehydrogenase (ubiquinone) flavoprotein subunit: 110601213, 110610042; succinate dehydrogenase (ubiquinone) iron-sulfur subunit: 110601215, 110605541, 110629240; succinate dehydrogenase (ubiquinone) cytochrome b560 subunit: sdh3 (42317502); succinate dehydrogenase (ubiquinone) subunit 4: sdh4 (42317507).
9) Fumarate <=> (S)-Malate. (S)-Malate <=> Fumarate + H2O (R01082, EC 4.2.1.2). Catalysed by fumarate hydratase, class II: 110611434, 110612874, 110615993.
10) (S)-Malate <=> Oxaloacetate. (S)-Malate + NAD+ <=> Oxaloacetate + NADH + H+ (R00342, EC 1.1.1.37). Catalysed by malate dehydrogenase: 110601852, 110612281, 110616095, 110616328, 110629152; malate dehydrogenase: 110599910, 110601163, 110611797, 110618260, 110618870, 110630047.

Reaction sequence 6
1) Phosphoenolpyruvate => Oxaloacetate. Orthophosphate + Oxaloacetate <=> H2O + Phosphoenolpyruvate + CO2 (R00345, EC 4.1.1.31). Catalysed by phosphoenolpyruvate carboxylase: 110600619, 110601178, 110609524, 110612300, 110616611.
2) Oxaloacetate <=> L-Aspartate. L-Aspartate + 2-Oxoglutarate <=> Oxaloacetate + L-Glutamate (R00355, EC 2.6.1.1). Catalysed by aspartate aminotransferase, cytoplasmic: 110611740, 110612244, 110612445; aspartate aminotransferase, mitochondrial: 110600771, 110621625.
3) L-Aspartate <=> Oxaloacetate. Reaction R00355 (110611740, 110612244, 110612445, 110600771, 110621625), as in step 2 of reaction sequence 6.
4) Oxaloacetate <=> (S)-Malate. Reaction R00342 (110601852, 110612281, 110616095, 110616328, 110629152, 110599910, 110601163, 110611797, 110618260, 110618870, 110630047), as in step 10 of reaction sequence 5.
5) (S)-Malate <=> Pyruvate. (S)-Malate + NAD+ <=> Pyruvate + CO2 + NADH + H+ (R00214, EC 1.1.1.39). Catalysed by malate dehydrogenase (decarboxylating): 110614540, 110615698, 110615778, 110617007.
6) Pyruvate <=> L-Alanine. L-Alanine + 2-Oxoglutarate <=> Pyruvate + L-Glutamate (R00258, EC 2.6.1.2). Catalysed by alanine transaminase: 110613506, 110626442; glutamate--glyoxylate aminotransferase: 110627295, 110629550.
7) L-Alanine <=> Pyruvate. Reaction R00258 (110613506, 110626442, 110627295, 110629550), as in step 6 of reaction sequence 6.
8) Pyruvate => Phosphoenolpyruvate. ATP + Pyruvate + Orthophosphate <=> AMP + Phosphoenolpyruvate + Diphosphate (R00206, EC 2.7.9.1). Catalysed by pyruvate, orthophosphate dikinase: 110611898.

Reaction sequence 7
1) Acetyl-CoA + Oxaloacetate <=> Citrate. Reaction R00351 (110600607, 110609079, 110619403, 110625172), as in step 1 of reaction sequence 5.
2) Citrate => cis-Aconitate. Reaction R01325 (110609582, 110611409, 110627474, 110629776), as in step 2 of reaction sequence 5.
3) cis-Aconitate => Isocitrate. Reaction R01900 (110609582, 110611409, 110627474, 110629776), as in step 2 of reaction sequence 5.
4) Isocitrate => Glyoxylate. Isocitrate <=> Succinate + Glyoxylate (R00479, EC 4.1.3.1). Catalysed by isocitrate/methylisocitrate lyase: 110628026, 110629767.
5) Acetyl-CoA + Glyoxylate <=> (S)-Malate. (S)-Malate + CoA <=> Acetyl-CoA + H2O + Glyoxylate (R00472, EC 2.3.3.9). Catalysed by malate synthase: 110599828.
6) (S)-Malate <=> Oxaloacetate. Reaction R00342 (110601852, 110612281, 110616095, 110616328, 110629152, 110599910, 110601163, 110611797, 110618260, 110618870, 110630047), as in step 10 of reaction sequence 5.

Reaction sequence 8
1) Phosphoenolpyruvate => Oxaloacetate. Reaction R00345 (110600619, 110601178, 110609524, 110612300, 110616611), as in step 1 of reaction sequence 6.
2) Oxaloacetate <=> (S)-Malate. (S)-Malate + NADP+ <=> Oxaloacetate + NADPH + H+ (R00343, EC 1.1.1.82). Catalysed by malate dehydrogenase (NADP+): 110619296, 110623872.
3) (S)-Malate <=> Pyruvate + CO2. (S)-Malate + NADP+ <=> Pyruvate + CO2 + NADPH + H+ (R00216, EC 1.1.1.40). Catalysed by malate dehydrogenase (oxaloacetate-decarboxylating)(NADP+): 110602857, 110603083, 110613519, 110626756.
4) Pyruvate => Phosphoenolpyruvate. Reaction R00206 (110611898), as in step 8 of reaction sequence 6.

Reaction sequence 9
1) Glycine + Lipoylprotein <=> [Protein]-S8-aminomethyldihydrolipoyllysine + CO2 (R03425, EC 1.4.4.2). Catalysed by glycine cleavage system P protein (glycine dehydrogenase): 110604177.
2) [Protein]-S8-aminomethyldihydrolipoyllysine + Tetrahydrofolate <=> Dihydrolipoylprotein + 5,10-Methylenetetrahydrofolate + Ammonia (R04125, EC 2.1.2.10). Catalysed by glycine cleavage system T protein (aminomethyltransferase): 110605214.
3) Dihydrolipoylprotein => Lipoylprotein. Dihydrolipoylprotein + NAD+ <=> Lipoylprotein + NADH + H+ (R03815, EC 1.8.1.4). Catalysed by dihydrolipoyl dehydrogenase: 110602122, 110611729, 110612238.
4) From the substrate of step 2: Glycine + Tetrahydrofolate => Ammonia + 5,10-Methylenetetrahydrofolate. Reaction R01221 (110604177, 110602122, 110611729, 110612238, 110605214, 110601243, 110618689), as in step 10 of reaction sequence 2.

Reaction sequence 10
1) 3-Phospho-D-glycerate => 3-Phosphonooxypyruvate. 3-Phospho-D-glycerate + NAD+ <=> 3-Phosphonooxypyruvate + NADH + H+ (R01513, EC 1.1.1.95). Catalysed by D-3-phosphoglycerate dehydrogenase / 2-oxoglutarate reductase: 110607931, 110615782, 110619437, 110624863.
2) 3-Phosphonooxypyruvate => O-Phospho-L-serine. O-Phospho-L-serine + 2-Oxoglutarate <=> 3-Phosphonooxypyruvate + L-Glutamate (R04173, EC 2.6.1.52). Catalysed by phosphoserine aminotransferase: 110600099, 110609055.
3) O-Phospho-L-serine => L-Serine. O-Phospho-L-serine + H2O <=> L-Serine + Orthophosphate (R00582, EC 3.1.3.3). Catalysed by phosphoserine phosphatase: 110616955, 110630719.

Reaction sequence 11
1) L-Serine => O-Acetyl-L-serine. L-Serine + Acetyl-CoA <=> O-Acetyl-L-serine + CoA (R00586, EC 2.3.1.30). Catalysed by serine O-acetyltransferase: 110600839, 110605233, 110611917, 110612351.
2) O-Acetyl-L-serine + Hydrogen sulfide => L-Cysteine. O-Acetyl-L-serine + Hydrogen sulfide <=> L-Cysteine + Acetate (R00897, EC 2.5.1.47). Catalysed by cysteine synthase: 110601187, 110602566, 110620958, 110620959, 110621309, 110623001, 110623513, 110624564; L-3-cyanoalanine synthase/ cysteine synthase: 110615325, 110615780.

Reaction sequence 12 (genes listed for only part of it)
1) Propanoyl-CoA => Propenoyl-CoA. Propanoyl-CoA + Oxygen <=> Propenoyl-CoA + Hydrogen peroxide (R12356, EC 1.3.3.6). Catalysed by acyl-CoA oxidase: 110609259, 110609551, 110621130, 110628313, 110628500.
2) Propenoyl-CoA => 3-Hydroxypropionyl-CoA. Reaction R03045. No gene is listed for this step.
3) 3-Hydroxypropionyl-CoA => 3-Hydroxypropanoate. 3-Hydroxypropanoate + CoA <=> 3-Hydroxypropionyl-CoA + H2O (R03158, EC 3.1.2.4). Catalysed by 3-hydroxyisobutyryl-CoA hydrolase: 110600753, 110603833, 110608264, 110611770, 110616327, 110617013, 110617014, 110617874, 110625311.
4) 3-Hydroxypropanoate => 3-Oxopropanoate. 3-Hydroxypropanoate + NAD+ <=> 3-Oxopropanoate + NADH + H+ (R01608, EC 1.1.1.59). Catalysed by 3-hydroxyisobutyrate/3-hydroxypropionate dehydrogenase: 110600137.
5) 3-Oxopropanoate => Acetyl-CoA. 3-Oxopropanoate + CoA + NAD+ <=> Acetyl-CoA + CO2 + NADH + H+ (R00705, EC 1.2.1.18, 1.2.1.27). Catalysed by malonate-semialdehyde dehydrogenase (acetylating) / methylmalonate-semialdehyde dehydrogenase: 110619537, 110623864, 110624882, 110630327. Alternatively: 3-Oxopropanoate + CoA + NADP+ <=> Acetyl-CoA + CO2 + NADPH + H+ (R00706, EC 1.2.1.18). Catalysed by malonate-semialdehyde dehydrogenase (acetylating) / methylmalonate-semialdehyde dehydrogenase: 110619537, 110623864, 110624882, 110630327.

Further reactions
- Acetyl-CoA => Malonyl-CoA. ATP + Acetyl-CoA + HCO3- <=> ADP + Orthophosphate + Malonyl-CoA (R00742, EC 6.4.1.2). Catalysed by acetyl-CoA carboxylase, biotin carboxylase subunit: 110609438; acetyl-CoA carboxylase carboxyl transferase subunit alpha: 110620789, 110622282; acetyl-CoA carboxylase carboxyl transferase subunit beta: accD (6000068); acetyl-CoA carboxylase biotin carboxyl carrier protein: 110608585, 110627370, 110629025, 110630307.
- Succinate semialdehyde <=> 4-Hydroxybutanoic acid. 4-Hydroxybutanoic acid + NADP+ <=> Succinate semialdehyde + H+ + NADPH (R09281, EC 1.1.1.-). Catalysed by glyoxylate/succinic semialdehyde reductase: 110626175, 110629014.
- Acetoacetyl-CoA <=> Acetyl-CoA. 2 Acetyl-CoA <=> CoA + Acetoacetyl-CoA (R00238, EC 2.3.1.9). Catalysed by acetyl-CoA C-acetyltransferase: 110620415, 110627475, 110630588.
- Acetate => Acetyl-CoA. ATP + Acetate + CoA <=> AMP + Diphosphate + Acetyl-CoA (R00235, EC 6.2.1.1). Catalysed by acetyl-CoA synthetase: 110613842, 110625772, 122721204; acetate/butyrate---CoA ligase: 110600764, 110602102.
- Formate + Tetrahydrofolate => 10-Formyltetrahydrofolate. Tetrahydrofolate + Formate + ATP <=> ADP + Orthophosphate + 10-Formyltetrahydrofolate (R00943, EC 6.3.4.3). Catalysed by formate--tetrahydrofolate ligase: 110611350.
- 5,10-Methylenetetrahydrofolate => 5-Methyltetrahydrofolate. 5-Methyltetrahydrofolate + NAD+ <=> 5,10-Methylenetetrahydrofolate + NADH + H+ (R07168, EC 1.5.1.54). Catalysed by methylenetetrahydrofolate reductase (NADH): 110624355.
- Oxaloacetate => Phosphoenolpyruvate. ATP + Oxaloacetate <=> ADP + Phosphoenolpyruvate + CO2 (R00341, EC 4.1.1.49). Catalysed by phosphoenolpyruvate carboxykinase (ATP): 110606866, 110628799, 110630247.
- D-Ribose 5-phosphate <=> 5-Phospho-alpha-D-ribose 1-diphosphate. ATP + D-Ribose 5-phosphate <=> AMP + 5-Phospho-alpha-D-ribose 1-diphosphate (R01049, EC 2.7.6.1). Catalysed by ribose-phosphate pyrophosphokinase: 110601365, 110615715.
- 2-Oxoglutarate <=> L-Glutamate. L-Glutamate + NADP+ + H2O <=> 2-Oxoglutarate + Ammonia + NADPH + H+ (R00248, EC 1.4.1.3). Catalysed by glutamate dehydrogenase (NAD(P)+): 110616552, 110621147, 110621920, 110631117.
- Pyruvate => Acetyl-CoA. Pyruvate + CoA + NAD+ <=> Acetyl-CoA + CO2 + NADH + H+ (R00209, EC 1.2.1.104). Catalysed by pyruvate dehydrogenase E1 component subunit alpha: 110609304, 110614057, 110615708, 110615777; pyruvate dehydrogenase E1 component subunit beta: 110602170, 110605154, 110621156, 110623688; dihydrolipoyl dehydrogenase: 110602122, 110611729, 110612238; pyruvate dehydrogenase E2 component (dihydrolipoyllysine-residue acetyltransferase): 110599973, 110606044, 110608557, 110613392, 110624752, 110625504.
- Butanoyl-CoA => Crotonoyl-CoA. Butanoyl-CoA + FAD <=> FADH2 + Crotonoyl-CoA (R01175, EC 1.3.3.6). Catalysed by acyl-CoA oxidase: 110609259, 110609551, 110621130, 110628313, 110628500.
- (S)-3-Hydroxybutanoyl-CoA <=> Acetoacetyl-CoA. (S)-3-Hydroxybutanoyl-CoA + NADP+ <=> Acetoacetyl-CoA + NADPH + H+ (R01976, EC 1.1.1.157). Catalysed by 3-hydroxybutyryl-CoA dehydrogenase: 110610444.
- D-Glyceraldehyde 3-phosphate => 3-Phospho-D-glycerate. D-Glyceraldehyde 3-phosphate + NADP+ + H2O <=> 3-Phospho-D-glycerate + NADPH + H+ (R01058, EC 1.2.1.9). Catalysed by glyceraldehyde-3-phosphate dehydrogenase (NADP+): 110600092, 110603807, 110617830, 110621503.
- 2-Oxoglutarate => Succinyl-CoA. 2-Oxoglutarate + CoA + NAD+ <=> Succinyl-CoA + CO2 + NADH + H+ (R08549, EC 1.2.1.105). Catalysed by 2-oxoglutarate dehydrogenase E1 component: 110619690, 110624615, 110625357; dihydrolipoyl dehydrogenase: 110602122, 110611729, 110612238; 2-oxoglutarate dehydrogenase E2 component (dihydrolipoamide succinyltransferase): 110602201, 110607904, 110611630.
- alpha-D-Glucose 6-phosphate <=> beta-D-Fructose 6-phosphate (R02740, EC 5.3.1.9). Catalysed by glucose-6-phosphate isomerase: 110606596, 110606809, 110608533, 110614949.
- L-Serine => Ammonia + Pyruvate. L-Serine <=> Pyruvate + Ammonia (R00220, EC 4.3.1.19). Catalysed by threonine dehydratase: 110621316, 110622516.
- Formate => CO2. Formate + NAD+ <=> H+ + CO2 + NADH (R00519, EC 1.17.1.9). Catalysed by formate dehydrogenase: 110600871, 110605475.
- D-Gluconic acid => 6-Phospho-D-gluconate. ATP + D-Gluconic acid <=> ADP + 6-Phospho-D-gluconate (R01737, EC 2.7.1.12). Catalysed by gluconokinase: 110621376.
- Formaldehyde => Formate. S-Formylglutathione + H2O <=> Formate + Glutathione (R00527, EC 3.1.2.12). Catalysed by S-formylglutathione hydrolase: 110621189.
- Formaldehyde => Formate. S-(Hydroxymethyl)glutathione + NAD+ <=> S-Formylglutathione + NADH + H+ (R06983, EC 1.1.1.284). Catalysed by S-(hydroxymethyl)glutathione dehydrogenase / alcohol dehydrogenase: 110606586, 110606896, 110620574, 110622636, 110627351, 110630252.
- Formamide => Formate + Ammonia. Formamide + H2O <=> Formate + Ammonia (R00524, EC 3.5.1.49). Catalysed by formamidase: 110628275.

The pathway described above: Carbon metabolism - Manihot esculenta (cassava)
KEGG pathway mesc01200
Class: Pathway map

Modules complete in this genome
- Serine biosynthesis, glycerate-3P => serine (M00020)
- Cysteine biosynthesis, serine => cysteine (M00021)
- Citrate cycle, first carbon oxidation, oxaloacetate => 2-oxoglutarate (M00010)
- Citrate cycle, second carbon oxidation, 2-oxoglutarate => oxaloacetate (M00011)
- Glyoxylate cycle (M00012)
- Glycolysis, core module involving three-carbon compounds (M00002)
- Pentose phosphate pathway (Pentose phosphate cycle) (M00004)
- PRPP biosynthesis, ribose-5P => PRPP (M00005)
- Pentose phosphate pathway, oxidative phase, glucose-6P => ribulose-5P (M00006)
- Glycolysis (Embden-Meyerhof pathway), glucose => pyruvate (M00001)
- Pentose phosphate pathway, non-oxidative phase, fructose-6P => ribose-5P (M00007)
- Citrate cycle (TCA cycle, Krebs cycle) (M00009)
- C4-dicarboxylic acid cycle, phosphoenolpyruvate carboxykinase type (M00170)
- C4-dicarboxylic acid cycle, NAD - malic enzyme type (M00171)
- C4-dicarboxylic acid cycle, NADP - malic enzyme type (M00172)
- Glycine cleavage system (M00621)
- Photorespiration (M00532)
- CAM (Crassulacean acid metabolism), dark (M00168)
- Pyruvate oxidation, pyruvate => acetyl-CoA (M00307)
- Reductive pentose phosphate cycle (Calvin cycle) (M00165)
- CAM (Crassulacean acid metabolism), light (M00169)
